candida_albicans (mohammadmirhakkak/Candida-albicans-microbiome-interaction): Inositol phosphate metabolism
Organism: Candida albicans
8 reactions and 1 gene.
The model file names no subsystems; reactions are grouped by the subsystem or pathway that their identifiers have in BiGG, VMH, KEGG or MetaCyc, so a group may be only a fragment of its pathway.

reaction | equation | compartment | EC | gene rule | PMID
1D-chiro-inositol:NAD+ oxidoreductase | NAD(+) + D-chiro-Inositol ⇌ NADH + 1-Keto-D-chiro-inositol | cytosol | - | - | -
2,4,6/3,5-pentahydroxycyclohexanone 2-isomerase | 1-Keto-D-chiro-inositol ⇌ 2,4,6/3,5-pentahydroxycyclohexanone | cytosol | - | - | -
D-myo-Inositol-1,3-bisphosphate 3-phosphohydrolase | H2O + D-myo-inositol (1,3)-bisphosphate → phosphate + 1D-myo-inositol 1-phosphate | cytosol | - | CAALFM_C108860CA | -
rxn12147 | H2O + D-2,3-diketo-4-deoxy-epi-inositol ⇌ 5-Deoxy glucuronic acid | cytosol | - | - | -
rxn12146 | 5-Deoxy glucuronic acid ⇌ 2-Deoxy-5-keto-D-gluconic acid | cytosol | - | - | -
ATP:5-dehydro-2-deoxy-D-gluconate 6-phosphotransferase | ATP + 2-Deoxy-5-keto-D-gluconic acid ⇌ ADP + 2-Deoxy-5-keto-D-gluconic acid 6-phosphate | cytosol | - | - | -
D-myo-Inositol 1,3,4,5-tetrakisphosphate 5-phosphohydrolase | H2O + 1D-myo-inositol 1,3,4,5-tetrakisphosphate → phosphate + D-myo-inositol (1,3,4)-trisphosphate | cytosol | - | - | -
D-myo-Inositol 1,3,4-trisphosphate 1-phosphohydrolase | H2O + D-myo-inositol (1,3,4)-trisphosphate → phosphate + D-myo-inositol (3,4)-bisphosphate | cytosol | - | - | -